One subsystem of AGORA2 Bacillus wiedmannii BAG2X1 2, a genome-scale metabolic model of Bacillus wiedmannii BAG2X1 2, version 2.01: 194 reactions and 232 genes (part 1 of 3).

1. 2-Hydroxyphenylacetate transport in via proton symport reversible
   2-Hydroxyphenylacetate [extracellular space] + H+ [extracellular space] <-> 2-Hydroxyphenylacetate [cytosol] + H+ [cytosol]

2. 2-Oxobutanoate transport via proton symport, reversible
   2-Oxobutanoate [extracellular space] + H+ [extracellular space] <-> 2-Oxobutanoate [cytosol] + H+ [cytosol]

3. 5-aminosalicylic acid permease
   5-Aminosalicylic Acid (Mesalamine) [extracellular space] <-> 5-Aminosalicylic Acid (Mesalamine) [cytosol]

4. 5-Fluorouracil transport via Faciliated Diffusion
   5-Fluorouracil [extracellular space] <-> 5-Fluorouracil [cytosol]
   Genes: 1053180.3.1071.peg

5. Transport of 4-Aminobutyrate  via Proton Symport, Reversible
   4-Aminobutanoate [extracellular space] + H+ [extracellular space] <-> 4-Aminobutanoate [cytosol] + H+ [cytosol]
   Genes: Bacillus_wiedmannii_BAG2X1_2__.RAST.CDS.1908
   MetaNetX MNXR94994

6. N-Acetyl-5-Aminosalicylic Acid permease
   N-Acetyl-5-Aminosalicylic Acid [cytosol] <-> N-Acetyl-5-Aminosalicylic Acid [extracellular space]

7. Acetoacetate Transport via Proton Symport
   Acetoacetate [extracellular space] + H+ [extracellular space] <-> Acetoacetate [cytosol] + H+ [cytosol]
   Genes: Bacillus_wiedmannii_BAG2X1_2__.RAST.CDS.2400 or Bacillus_wiedmannii_BAG2X1_2__.RAST.CDS.2398
   MetaNetX MNXR95207

8. Acetaldehyde Reversible Transport
   Acetaldehyde [extracellular space] <-> Acetaldehyde [cytosol]
   MetaNetX MNXR95212

9. N-acetylglucosamine transport via proton symport irreversible
   N-acetyl-D-glucosamine [extracellular space] + H+ [extracellular space] -> N-acetyl-D-glucosamine [cytosol] + H+ [cytosol]

10. N-Acetyl-D-glucosamine transport via PEP:Pyr PTS, EC 2.7.1.69
   N-acetyl-D-glucosamine [extracellular space] + Phosphoenolpyruvate [cytosol] -> N-acetyl-D-glucosamine 6-phosphate(2-) [cytosol] + Pyruvate [cytosol]
   Genes: (Bacillus_wiedmannii_BAG2X1_2__.RAST.CDS.5428 or Bacillus_wiedmannii_BAG2X1_2__.RAST.CDS.1545) and unknown gene and (Bacillus_wiedmannii_BAG2X1_2__.RAST.CDS.1545 or Bacillus_wiedmannii_BAG2X1_2__.RAST.CDS.5428) and Bacillus_wiedmannii_BAG2X1_2__.RAST.CDS.1547
   MetaNetX MNXR81468

11. Transport of Pyruvate Reversible via Proton Symport
   H+ [extracellular space] + Pyruvate [extracellular space] <-> H+ [cytosol] + Pyruvate [cytosol]

12. N-Acetylisoniazid permease
   N-Acetylisoniazid [cytosol] <-> N-Acetylisoniazid [extracellular space]

13. R acetoin diffusion
   (R)-Acetoin [extracellular space] <-> (R)-Acetoin [cytosol]

14. acetate transporter
   Acetate [extracellular space] <-> Acetate [cytosol]

15. Adenosine Transport Cnt3
   Adenosine [extracellular space] + H+ [extracellular space] <-> Adenosine [cytosol] + H+ [cytosol]
   MetaNetX MNXR491

16. Adenosylcobalamin transport via ABC system
   Adenosylcobalamin [extracellular space] + ATP [cytosol] + H2O [cytosol] -> Adenosylcobalamin [cytosol] + ADP [cytosol] + H+ [cytosol] + phosphate [cytosol]
   Genes: 1053180.3.1205_54.peg
   MetaNetX MNXR79875

17. L-alanyl-L-aspartate transport via ABC system
   L-alanyl-L-aspartate [extracellular space] + ATP [cytosol] + H2O [cytosol] -> ADP [cytosol] + L-alanyl-L-aspartate [cytosol] + H+ [cytosol] + phosphate [cytosol]
   Genes: (Bacillus_wiedmannii_BAG2X1_2__.RAST.CDS.5264 or Bacillus_wiedmannii_BAG2X1_2__.RAST.CDS.5636 or Bacillus_wiedmannii_BAG2X1_2__.RAST.CDS.5677 or Bacillus_wiedmannii_BAG2X1_2__.RAST.CDS.4725) or (Bacillus_wiedmannii_BAG2X1_2__.RAST.CDS.3504 or Bacillus_wiedmannii_BAG2X1_2__.RAST.CDS.5679 or Bacillus_wiedmannii_BAG2X1_2__.RAST.CDS.4809 or Bacillus_wiedmannii_BAG2X1_2__.RAST.CDS.5128 or Bacillus_wiedmannii_BAG2X1_2__.RAST.CDS.3619 or Bacillus_wiedmannii_BAG2X1_2__.RAST.CDS.4727 or Bacillus_wiedmannii_BAG2X1_2__.RAST.CDS.5266 or Bacillus_wiedmannii_BAG2X1_2__.RAST.CDS.5638) or (Bacillus_wiedmannii_BAG2X1_2__.RAST.CDS.5637 or Bacillus_wiedmannii_BAG2X1_2__.RAST.CDS.4726 or Bacillus_wiedmannii_BAG2X1_2__.RAST.CDS.5678 or Bacillus_wiedmannii_BAG2X1_2__.RAST.CDS.5263) or (Bacillus_wiedmannii_BAG2X1_2__.RAST.CDS.2109 or Bacillus_wiedmannii_BAG2X1_2__.RAST.CDS.5676 or Bacillus_wiedmannii_BAG2X1_2__.RAST.CDS.2107 or Bacillus_wiedmannii_BAG2X1_2__.RAST.CDS.5641 or Bacillus_wiedmannii_BAG2X1_2__.RAST.CDS.5671 or Bacillus_wiedmannii_BAG2X1_2__.RAST.CDS.5091 or Bacillus_wiedmannii_BAG2X1_2__.RAST.CDS.3877 or Bacillus_wiedmannii_BAG2X1_2__.RAST.CDS.4149 or Bacillus_wiedmannii_BAG2X1_2__.RAST.CDS.5670 or Bacillus_wiedmannii_BAG2X1_2__.RAST.CDS.5267 or Bacillus_wiedmannii_BAG2X1_2__.RAST.CDS.4056 or Bacillus_wiedmannii_BAG2X1_2__.RAST.CDS.5640 or Bacillus_wiedmannii_BAG2X1_2__.RAST.CDS.2108 or Bacillus_wiedmannii_BAG2X1_2__.RAST.CDS.2901 or Bacillus_wiedmannii_BAG2X1_2__.RAST.CDS.4729 or Bacillus_wiedmannii_BAG2X1_2__.RAST.CDS.2935 or Bacillus_wiedmannii_BAG2X1_2__.RAST.CDS.4723)
   MetaNetX MNXR66728

18. L-alanyl-L-glutamine transport via ABC system
   L-alanyl-L-glutamine [extracellular space] + ATP [cytosol] + H2O [cytosol] -> ADP [cytosol] + L-alanyl-L-glutamine [cytosol] + H+ [cytosol] + phosphate [cytosol]
   Genes: (Bacillus_wiedmannii_BAG2X1_2__.RAST.CDS.5636 or Bacillus_wiedmannii_BAG2X1_2__.RAST.CDS.5677 or Bacillus_wiedmannii_BAG2X1_2__.RAST.CDS.4725 or Bacillus_wiedmannii_BAG2X1_2__.RAST.CDS.5264) or (Bacillus_wiedmannii_BAG2X1_2__.RAST.CDS.3504 or Bacillus_wiedmannii_BAG2X1_2__.RAST.CDS.4809 or Bacillus_wiedmannii_BAG2X1_2__.RAST.CDS.5679 or Bacillus_wiedmannii_BAG2X1_2__.RAST.CDS.5128 or Bacillus_wiedmannii_BAG2X1_2__.RAST.CDS.4727 or Bacillus_wiedmannii_BAG2X1_2__.RAST.CDS.3619 or Bacillus_wiedmannii_BAG2X1_2__.RAST.CDS.5638 or Bacillus_wiedmannii_BAG2X1_2__.RAST.CDS.5266) or (Bacillus_wiedmannii_BAG2X1_2__.RAST.CDS.5637 or Bacillus_wiedmannii_BAG2X1_2__.RAST.CDS.4726 or Bacillus_wiedmannii_BAG2X1_2__.RAST.CDS.5678 or Bacillus_wiedmannii_BAG2X1_2__.RAST.CDS.5263) or (Bacillus_wiedmannii_BAG2X1_2__.RAST.CDS.5641 or Bacillus_wiedmannii_BAG2X1_2__.RAST.CDS.5671 or Bacillus_wiedmannii_BAG2X1_2__.RAST.CDS.5091 or Bacillus_wiedmannii_BAG2X1_2__.RAST.CDS.4149 or Bacillus_wiedmannii_BAG2X1_2__.RAST.CDS.3877 or Bacillus_wiedmannii_BAG2X1_2__.RAST.CDS.5670 or Bacillus_wiedmannii_BAG2X1_2__.RAST.CDS.2109 or Bacillus_wiedmannii_BAG2X1_2__.RAST.CDS.5676 or Bacillus_wiedmannii_BAG2X1_2__.RAST.CDS.2107 or Bacillus_wiedmannii_BAG2X1_2__.RAST.CDS.2108 or Bacillus_wiedmannii_BAG2X1_2__.RAST.CDS.2901 or Bacillus_wiedmannii_BAG2X1_2__.RAST.CDS.4729 or Bacillus_wiedmannii_BAG2X1_2__.RAST.CDS.2935 or Bacillus_wiedmannii_BAG2X1_2__.RAST.CDS.4723 or Bacillus_wiedmannii_BAG2X1_2__.RAST.CDS.5267 or Bacillus_wiedmannii_BAG2X1_2__.RAST.CDS.4056 or Bacillus_wiedmannii_BAG2X1_2__.RAST.CDS.5640)
   MetaNetX MNXR66733

19. L-alanyl-L-glutamate transport via ABC system
   L-alanyl-L-glutamate [extracellular space] + ATP [cytosol] + H2O [cytosol] -> ADP [cytosol] + L-alanyl-L-glutamate [cytosol] + H+ [cytosol] + phosphate [cytosol]
   Genes: (Bacillus_wiedmannii_BAG2X1_2__.RAST.CDS.4725 or Bacillus_wiedmannii_BAG2X1_2__.RAST.CDS.5677 or Bacillus_wiedmannii_BAG2X1_2__.RAST.CDS.5636 or Bacillus_wiedmannii_BAG2X1_2__.RAST.CDS.5264) or (Bacillus_wiedmannii_BAG2X1_2__.RAST.CDS.4809 or Bacillus_wiedmannii_BAG2X1_2__.RAST.CDS.5679 or Bacillus_wiedmannii_BAG2X1_2__.RAST.CDS.3504 or Bacillus_wiedmannii_BAG2X1_2__.RAST.CDS.4727 or Bacillus_wiedmannii_BAG2X1_2__.RAST.CDS.3619 or Bacillus_wiedmannii_BAG2X1_2__.RAST.CDS.5638 or Bacillus_wiedmannii_BAG2X1_2__.RAST.CDS.5266 or Bacillus_wiedmannii_BAG2X1_2__.RAST.CDS.5128) or (Bacillus_wiedmannii_BAG2X1_2__.RAST.CDS.5637 or Bacillus_wiedmannii_BAG2X1_2__.RAST.CDS.5263 or Bacillus_wiedmannii_BAG2X1_2__.RAST.CDS.5678 or Bacillus_wiedmannii_BAG2X1_2__.RAST.CDS.4726) or (Bacillus_wiedmannii_BAG2X1_2__.RAST.CDS.2107 or Bacillus_wiedmannii_BAG2X1_2__.RAST.CDS.5676 or Bacillus_wiedmannii_BAG2X1_2__.RAST.CDS.2109 or Bacillus_wiedmannii_BAG2X1_2__.RAST.CDS.5670 or Bacillus_wiedmannii_BAG2X1_2__.RAST.CDS.3877 or Bacillus_wiedmannii_BAG2X1_2__.RAST.CDS.4149 or Bacillus_wiedmannii_BAG2X1_2__.RAST.CDS.5091 or Bacillus_wiedmannii_BAG2X1_2__.RAST.CDS.5671 or Bacillus_wiedmannii_BAG2X1_2__.RAST.CDS.5641 or Bacillus_wiedmannii_BAG2X1_2__.RAST.CDS.5640 or Bacillus_wiedmannii_BAG2X1_2__.RAST.CDS.4056 or Bacillus_wiedmannii_BAG2X1_2__.RAST.CDS.5267 or Bacillus_wiedmannii_BAG2X1_2__.RAST.CDS.4723 or Bacillus_wiedmannii_BAG2X1_2__.RAST.CDS.2935 or Bacillus_wiedmannii_BAG2X1_2__.RAST.CDS.4729 or Bacillus_wiedmannii_BAG2X1_2__.RAST.CDS.2901 or Bacillus_wiedmannii_BAG2X1_2__.RAST.CDS.2108)
   MetaNetX MNXR27782

20. L-alanylglycine transport via ABC system
   L-alanylglycine [extracellular space] + ATP [cytosol] + H2O [cytosol] -> ADP [cytosol] + L-alanylglycine [cytosol] + H+ [cytosol] + phosphate [cytosol]
   Genes: (Bacillus_wiedmannii_BAG2X1_2__.RAST.CDS.5264 or Bacillus_wiedmannii_BAG2X1_2__.RAST.CDS.5636 or Bacillus_wiedmannii_BAG2X1_2__.RAST.CDS.5677 or Bacillus_wiedmannii_BAG2X1_2__.RAST.CDS.4725) or (Bacillus_wiedmannii_BAG2X1_2__.RAST.CDS.4809 or Bacillus_wiedmannii_BAG2X1_2__.RAST.CDS.5679 or Bacillus_wiedmannii_BAG2X1_2__.RAST.CDS.3504 or Bacillus_wiedmannii_BAG2X1_2__.RAST.CDS.4727 or Bacillus_wiedmannii_BAG2X1_2__.RAST.CDS.3619 or Bacillus_wiedmannii_BAG2X1_2__.RAST.CDS.5638 or Bacillus_wiedmannii_BAG2X1_2__.RAST.CDS.5266 or Bacillus_wiedmannii_BAG2X1_2__.RAST.CDS.5128) or (Bacillus_wiedmannii_BAG2X1_2__.RAST.CDS.5637 or Bacillus_wiedmannii_BAG2X1_2__.RAST.CDS.5678 or Bacillus_wiedmannii_BAG2X1_2__.RAST.CDS.5263 or Bacillus_wiedmannii_BAG2X1_2__.RAST.CDS.4726) or (Bacillus_wiedmannii_BAG2X1_2__.RAST.CDS.4056 or Bacillus_wiedmannii_BAG2X1_2__.RAST.CDS.5267 or Bacillus_wiedmannii_BAG2X1_2__.RAST.CDS.5640 or Bacillus_wiedmannii_BAG2X1_2__.RAST.CDS.2935 or Bacillus_wiedmannii_BAG2X1_2__.RAST.CDS.4729 or Bacillus_wiedmannii_BAG2X1_2__.RAST.CDS.2901 or Bacillus_wiedmannii_BAG2X1_2__.RAST.CDS.2108 or Bacillus_wiedmannii_BAG2X1_2__.RAST.CDS.4723 or Bacillus_wiedmannii_BAG2X1_2__.RAST.CDS.2107 or Bacillus_wiedmannii_BAG2X1_2__.RAST.CDS.5676 or Bacillus_wiedmannii_BAG2X1_2__.RAST.CDS.2109 or Bacillus_wiedmannii_BAG2X1_2__.RAST.CDS.5091 or Bacillus_wiedmannii_BAG2X1_2__.RAST.CDS.5671 or Bacillus_wiedmannii_BAG2X1_2__.RAST.CDS.5641 or Bacillus_wiedmannii_BAG2X1_2__.RAST.CDS.5670 or Bacillus_wiedmannii_BAG2X1_2__.RAST.CDS.3877 or Bacillus_wiedmannii_BAG2X1_2__.RAST.CDS.4149)
   MetaNetX MNXR66734

21. L-alanyl-L-histidine transport via ABC system
   L-alanyl-L-histidine [extracellular space] + ATP [cytosol] + H2O [cytosol] -> ADP [cytosol] + L-alanyl-L-histidine [cytosol] + H+ [cytosol] + phosphate [cytosol]
   Genes: (Bacillus_wiedmannii_BAG2X1_2__.RAST.CDS.5677 or Bacillus_wiedmannii_BAG2X1_2__.RAST.CDS.5636 or Bacillus_wiedmannii_BAG2X1_2__.RAST.CDS.4725 or Bacillus_wiedmannii_BAG2X1_2__.RAST.CDS.5264) or (Bacillus_wiedmannii_BAG2X1_2__.RAST.CDS.3504 or Bacillus_wiedmannii_BAG2X1_2__.RAST.CDS.4809 or Bacillus_wiedmannii_BAG2X1_2__.RAST.CDS.5679 or Bacillus_wiedmannii_BAG2X1_2__.RAST.CDS.5128 or Bacillus_wiedmannii_BAG2X1_2__.RAST.CDS.5638 or Bacillus_wiedmannii_BAG2X1_2__.RAST.CDS.5266 or Bacillus_wiedmannii_BAG2X1_2__.RAST.CDS.4727 or Bacillus_wiedmannii_BAG2X1_2__.RAST.CDS.3619) or (Bacillus_wiedmannii_BAG2X1_2__.RAST.CDS.5637 or Bacillus_wiedmannii_BAG2X1_2__.RAST.CDS.5678 or Bacillus_wiedmannii_BAG2X1_2__.RAST.CDS.5263 or Bacillus_wiedmannii_BAG2X1_2__.RAST.CDS.4726) or (Bacillus_wiedmannii_BAG2X1_2__.RAST.CDS.4729 or Bacillus_wiedmannii_BAG2X1_2__.RAST.CDS.2901 or Bacillus_wiedmannii_BAG2X1_2__.RAST.CDS.2108 or Bacillus_wiedmannii_BAG2X1_2__.RAST.CDS.2935 or Bacillus_wiedmannii_BAG2X1_2__.RAST.CDS.4723 or Bacillus_wiedmannii_BAG2X1_2__.RAST.CDS.4056 or Bacillus_wiedmannii_BAG2X1_2__.RAST.CDS.5267 or Bacillus_wiedmannii_BAG2X1_2__.RAST.CDS.5640 or Bacillus_wiedmannii_BAG2X1_2__.RAST.CDS.5641 or Bacillus_wiedmannii_BAG2X1_2__.RAST.CDS.5091 or Bacillus_wiedmannii_BAG2X1_2__.RAST.CDS.5671 or Bacillus_wiedmannii_BAG2X1_2__.RAST.CDS.4149 or Bacillus_wiedmannii_BAG2X1_2__.RAST.CDS.3877 or Bacillus_wiedmannii_BAG2X1_2__.RAST.CDS.5670 or Bacillus_wiedmannii_BAG2X1_2__.RAST.CDS.2107 or Bacillus_wiedmannii_BAG2X1_2__.RAST.CDS.5676 or Bacillus_wiedmannii_BAG2X1_2__.RAST.CDS.2109)
   MetaNetX MNXR66735

22. L-alanyl-L-leucine transport via ABC system
   L-alanyl-L-leucine [extracellular space] + ATP [cytosol] + H2O [cytosol] -> ADP [cytosol] + L-alanyl-L-leucine [cytosol] + H+ [cytosol] + phosphate [cytosol]
   Genes: (Bacillus_wiedmannii_BAG2X1_2__.RAST.CDS.5264 or Bacillus_wiedmannii_BAG2X1_2__.RAST.CDS.5636 or Bacillus_wiedmannii_BAG2X1_2__.RAST.CDS.5677 or Bacillus_wiedmannii_BAG2X1_2__.RAST.CDS.4725) or (Bacillus_wiedmannii_BAG2X1_2__.RAST.CDS.4809 or Bacillus_wiedmannii_BAG2X1_2__.RAST.CDS.5679 or Bacillus_wiedmannii_BAG2X1_2__.RAST.CDS.3504 or Bacillus_wiedmannii_BAG2X1_2__.RAST.CDS.4727 or Bacillus_wiedmannii_BAG2X1_2__.RAST.CDS.3619 or Bacillus_wiedmannii_BAG2X1_2__.RAST.CDS.5638 or Bacillus_wiedmannii_BAG2X1_2__.RAST.CDS.5266 or Bacillus_wiedmannii_BAG2X1_2__.RAST.CDS.5128) or (Bacillus_wiedmannii_BAG2X1_2__.RAST.CDS.5637 or Bacillus_wiedmannii_BAG2X1_2__.RAST.CDS.5678 or Bacillus_wiedmannii_BAG2X1_2__.RAST.CDS.5263 or Bacillus_wiedmannii_BAG2X1_2__.RAST.CDS.4726) or (Bacillus_wiedmannii_BAG2X1_2__.RAST.CDS.2108 or Bacillus_wiedmannii_BAG2X1_2__.RAST.CDS.2901 or Bacillus_wiedmannii_BAG2X1_2__.RAST.CDS.4729 or Bacillus_wiedmannii_BAG2X1_2__.RAST.CDS.2935 or Bacillus_wiedmannii_BAG2X1_2__.RAST.CDS.4723 or Bacillus_wiedmannii_BAG2X1_2__.RAST.CDS.5267 or Bacillus_wiedmannii_BAG2X1_2__.RAST.CDS.4056 or Bacillus_wiedmannii_BAG2X1_2__.RAST.CDS.5640 or Bacillus_wiedmannii_BAG2X1_2__.RAST.CDS.5641 or Bacillus_wiedmannii_BAG2X1_2__.RAST.CDS.5671 or Bacillus_wiedmannii_BAG2X1_2__.RAST.CDS.5091 or Bacillus_wiedmannii_BAG2X1_2__.RAST.CDS.4149 or Bacillus_wiedmannii_BAG2X1_2__.RAST.CDS.3877 or Bacillus_wiedmannii_BAG2X1_2__.RAST.CDS.5670 or Bacillus_wiedmannii_BAG2X1_2__.RAST.CDS.2109 or Bacillus_wiedmannii_BAG2X1_2__.RAST.CDS.5676 or Bacillus_wiedmannii_BAG2X1_2__.RAST.CDS.2107)
   MetaNetX MNXR66736

23. Transport of Alanine via Pat4
   L-alanine [extracellular space] <-> L-alanine [cytosol]
   Genes: 1053180.3.5160.peg

24. L-alanyl-L-threonine transport via ABC system
   L-alanyl-L-threonine [extracellular space] + ATP [cytosol] + H2O [cytosol] -> ADP [cytosol] + L-alanyl-L-threonine [cytosol] + H+ [cytosol] + phosphate [cytosol]
   Genes: (Bacillus_wiedmannii_BAG2X1_2__.RAST.CDS.5264 or Bacillus_wiedmannii_BAG2X1_2__.RAST.CDS.5636 or Bacillus_wiedmannii_BAG2X1_2__.RAST.CDS.5677 or Bacillus_wiedmannii_BAG2X1_2__.RAST.CDS.4725) or (Bacillus_wiedmannii_BAG2X1_2__.RAST.CDS.5128 or Bacillus_wiedmannii_BAG2X1_2__.RAST.CDS.4727 or Bacillus_wiedmannii_BAG2X1_2__.RAST.CDS.3619 or Bacillus_wiedmannii_BAG2X1_2__.RAST.CDS.5638 or Bacillus_wiedmannii_BAG2X1_2__.RAST.CDS.5266 or Bacillus_wiedmannii_BAG2X1_2__.RAST.CDS.3504 or Bacillus_wiedmannii_BAG2X1_2__.RAST.CDS.4809 or Bacillus_wiedmannii_BAG2X1_2__.RAST.CDS.5679) or (Bacillus_wiedmannii_BAG2X1_2__.RAST.CDS.4726 or Bacillus_wiedmannii_BAG2X1_2__.RAST.CDS.5263 or Bacillus_wiedmannii_BAG2X1_2__.RAST.CDS.5678 or Bacillus_wiedmannii_BAG2X1_2__.RAST.CDS.5637) or (Bacillus_wiedmannii_BAG2X1_2__.RAST.CDS.5641 or Bacillus_wiedmannii_BAG2X1_2__.RAST.CDS.5091 or Bacillus_wiedmannii_BAG2X1_2__.RAST.CDS.5671 or Bacillus_wiedmannii_BAG2X1_2__.RAST.CDS.4149 or Bacillus_wiedmannii_BAG2X1_2__.RAST.CDS.3877 or Bacillus_wiedmannii_BAG2X1_2__.RAST.CDS.5670 or Bacillus_wiedmannii_BAG2X1_2__.RAST.CDS.2107 or Bacillus_wiedmannii_BAG2X1_2__.RAST.CDS.5676 or Bacillus_wiedmannii_BAG2X1_2__.RAST.CDS.2109 or Bacillus_wiedmannii_BAG2X1_2__.RAST.CDS.4729 or Bacillus_wiedmannii_BAG2X1_2__.RAST.CDS.2901 or Bacillus_wiedmannii_BAG2X1_2__.RAST.CDS.2108 or Bacillus_wiedmannii_BAG2X1_2__.RAST.CDS.2935 or Bacillus_wiedmannii_BAG2X1_2__.RAST.CDS.4723 or Bacillus_wiedmannii_BAG2X1_2__.RAST.CDS.4056 or Bacillus_wiedmannii_BAG2X1_2__.RAST.CDS.5267 or Bacillus_wiedmannii_BAG2X1_2__.RAST.CDS.5640)
   MetaNetX MNXR79909

25. L-alanine transport in via proton symport
   L-alanine [extracellular space] + H+ [extracellular space] -> L-alanine [cytosol] + H+ [cytosol]

26. Alanine-Sodium Symporter
   L-alanine [extracellular space] + Sodium [extracellular space] -> L-alanine [cytosol] + Sodium [cytosol]
   Genes: Bacillus_wiedmannii_BAG2X1_2__.RAST.CDS.507 or Bacillus_wiedmannii_BAG2X1_2__.RAST.CDS.506 or Bacillus_wiedmannii_BAG2X1_2__.RAST.CDS.5286 or Bacillus_wiedmannii_BAG2X1_2__.RAST.CDS.518 or Bacillus_wiedmannii_BAG2X1_2__.RAST.CDS.2955
   MetaNetX MNXR95692

27. arbutin transport via PEP:Pyr PTS
   Arbutin [extracellular space] + Phosphoenolpyruvate [cytosol] -> Arbutin 6-phosphate [cytosol] + Pyruvate [cytosol]
   Genes: Bacillus_wiedmannii_BAG2X1_2__.RAST.CDS.4969 and Bacillus_wiedmannii_BAG2X1_2__.RAST.CDS.4969 and Bacillus_wiedmannii_BAG2X1_2__.RAST.CDS.4969 and unknown gene and Bacillus_wiedmannii_BAG2X1_2__.RAST.CDS.1547
   MetaNetX MNXR27756

28. L arginine transport in via proton symport
   L-arginine [extracellular space] + H+ [extracellular space] -> L-arginine [cytosol] + H+ [cytosol]
   Genes: Bacillus_wiedmannii_BAG2X1_2__.RAST.CDS.5281 or Bacillus_wiedmannii_BAG2X1_2__.RAST.CDS.5219 or Bacillus_wiedmannii_BAG2X1_2__.RAST.CDS.2786 or Bacillus_wiedmannii_BAG2X1_2__.RAST.CDS.5434
   MetaNetX MNXR786

29. Y+Lat2 Utilized Transport
   L-arginine [extracellular space] + Ornithine [cytosol] <-> L-arginine [cytosol] + Ornithine [extracellular space]
   Genes: 1053180.3.3557.peg or 1053180.3.5016.peg or 1053180.3.5229.peg
   MetaNetX MNXR30738

30. arsenobetaine transport in via ABC system
   Arsenobetaine [extracellular space] + ATP [cytosol] + H2O [cytosol] -> ADP [cytosol] + Arsenobetaine [cytosol] + H+ [cytosol] + phosphate [cytosol]
   Genes: (Bacillus_wiedmannii_BAG2X1_2__.RAST.CDS.2997 or Bacillus_wiedmannii_BAG2X1_2__.RAST.CDS.3609) and (Bacillus_wiedmannii_BAG2X1_2__.RAST.CDS.3609 or Bacillus_wiedmannii_BAG2X1_2__.RAST.CDS.2999) and (Bacillus_wiedmannii_BAG2X1_2__.RAST.CDS.3610 or Bacillus_wiedmannii_BAG2X1_2__.RAST.CDS.2998)
   MetaNetX MNXR79898

31. arsenobetaine transport in via proton symport
   Arsenobetaine [extracellular space] + H+ [extracellular space] <-> Arsenobetaine [cytosol] + H+ [cytosol]
   Genes: Bacillus_wiedmannii_BAG2X1_2__.RAST.CDS.342
   MetaNetX MNXR79899

32. L-asparagine reversible transport via proton symport
   L-asparagine [extracellular space] + H+ [extracellular space] <-> L-asparagine [cytosol] + H+ [cytosol]
   MetaNetX MNXR849

33. arsenite transport via diffusion
   arsenite [extracellular space] <-> arsenite [cytosol]
   Genes: Bacillus_wiedmannii_BAG2X1_2__.RAST.CDS.356 or Bacillus_wiedmannii_BAG2X1_2__.RAST.CDS.658 or Bacillus_wiedmannii_BAG2X1_2__.RAST.CDS.2224
   MetaNetX MNXR854

34. Arsenate transport via permease
   arsenate [extracellular space] <-> arsenate [cytosol]
   Genes: Bacillus_wiedmannii_BAG2X1_2__.RAST.CDS.356 or Bacillus_wiedmannii_BAG2X1_2__.RAST.CDS.658 or Bacillus_wiedmannii_BAG2X1_2__.RAST.CDS.2224
   MetaNetX MNXR66725

35. L-aspartate reversible transport via proton symport
   L-aspartate [extracellular space] + H+ [extracellular space] <-> L-aspartate [cytosol] + H+ [cytosol]
   Genes: Bacillus_wiedmannii_BAG2X1_2__.RAST.CDS.4177 or Bacillus_wiedmannii_BAG2X1_2__.RAST.CDS.4489
   MetaNetX MNXR873

36. Transport of (R)-3-hydroxybutanoate [extraorganism-cytosol](passive)
   (R)-3-hydroxybutyrate [extracellular space] <-> (R)-3-hydroxybutyrate [cytosol]
   Genes: Bacillus_wiedmannii_BAG2X1_2__.RAST.CDS.3663 or Bacillus_wiedmannii_BAG2X1_2__.RAST.CDS.2814
   MetaNetX MNXR29431

37. Biotin transport via ABC system
   ATP [cytosol] + Biotin [extracellular space] + H2O [cytosol] -> ADP [cytosol] + Biotin [cytosol] + H+ [cytosol] + phosphate [cytosol]
   Genes: 1053180.3.2040_16.peg or 1053180.3.644_16.peg
   MetaNetX MNXR27598

38. butanesulfonate transport via ABC system
   ATP [cytosol] + butanesulfonate [extracellular space] + H2O [cytosol] -> ADP [cytosol] + butanesulfonate [cytosol] + H+ [cytosol] + phosphate [cytosol]
   Genes: Bacillus_wiedmannii_BAG2X1_2__.RAST.CDS.2864 and Bacillus_wiedmannii_BAG2X1_2__.RAST.CDS.2865 and Bacillus_wiedmannii_BAG2X1_2__.RAST.CDS.2863
   MetaNetX MNXR55116

39. Butyrate Transport via Proton Symport, Reversible
   Butyrate [extracellular space] + H+ [extracellular space] <-> Butyrate [cytosol] + H+ [cytosol]
   Genes: Bacillus_wiedmannii_BAG2X1_2__.RAST.CDS.2400 or Bacillus_wiedmannii_BAG2X1_2__.RAST.CDS.2398
   MetaNetX MNXR96353

40. Benzamide transport via proton symport
   Benzamide [extracellular space] + H+ [extracellular space] <-> Benzamide [cytosol] + H+ [cytosol]

41. beta-glucuronidase reaction product export Benzoate
   benzoate [cytosol] -> benzoate [extracellular space]

42. Calcium transport via proton antiport, irreversible
   calcium(2+) [extracellular space] + H+ [cytosol] -> calcium(2+) [cytosol] + H+ [extracellular space]
   Genes: Bacillus_wiedmannii_BAG2X1_2__.RAST.CDS.5446
   MetaNetX MNXR1036

43. cadmium transport out via ABC system, EC 3.6.3.3, 3.6.3.46
   ATP [cytosol] + Cadmium [cytosol] + H2O [cytosol] -> ADP [cytosol] + Cadmium [extracellular space] + H+ [cytosol] + phosphate [cytosol]
   Genes: Bacillus_wiedmannii_BAG2X1_2__.RAST.CDS.5456 or Bacillus_wiedmannii_BAG2X1_2__.RAST.CDS.1902
   MetaNetX MNXR19981

44. cadmium transport out via antiport, reversible
   Cadmium [cytosol] + H+ [extracellular space] + potassium [extracellular space] <-> Cadmium [extracellular space] + H+ [cytosol] + potassium [cytosol]
   Genes: Bacillus_wiedmannii_BAG2X1_2__.RAST.CDS.4210
   MetaNetX MNXR79902

45. potassium transport via uniport reversible (facilitated diffusion)
   potassium [extracellular space] <-> potassium [cytosol]
   MetaNetX MNXR3189

46. potassium proton antiporter irreversible
   H+ [extracellular space] + potassium [cytosol] -> H+ [cytosol] + potassium [extracellular space]
   Genes: Bacillus_wiedmannii_BAG2X1_2__.RAST.CDS.4603 or Bacillus_wiedmannii_BAG2X1_2__.RAST.CDS.4612 or Bacillus_wiedmannii_BAG2X1_2__.RAST.CDS.1621

47. H+/K+ Gastric/Non-Gastric P-ATPase And ABC ATPase, EC 3.6.3.10, 3.6.3.12
   ATP [cytosol] + H2O [cytosol] + potassium [extracellular space] -> ADP [cytosol] + H+ [extracellular space] + potassium [cytosol] + phosphate [cytosol]
   Genes: Bacillus_wiedmannii_BAG2X1_2__.RAST.CDS.5183 or Bacillus_wiedmannii_BAG2X1_2__.RAST.CDS.5184 or Bacillus_wiedmannii_BAG2X1_2__.RAST.CDS.5182
   MetaNetX MNXR100657

48. Zinc transport out via antiport
   H+ [extracellular space] + potassium [extracellular space] + Zinc [cytosol] <-> H+ [cytosol] + potassium [cytosol] + Zinc [extracellular space]
   Genes: Bacillus_wiedmannii_BAG2X1_2__.RAST.CDS.4210
   MetaNetX MNXR27629

49. zinc transport via ABC system, EC 3.6.3.5
   ATP [cytosol] + H2O [cytosol] + Zinc [extracellular space] -> ADP [cytosol] + H+ [cytosol] + phosphate [cytosol] + Zinc [cytosol]
   Genes: Bacillus_wiedmannii_BAG2X1_2__.RAST.CDS.3887 and Bacillus_wiedmannii_BAG2X1_2__.RAST.CDS.1303 and Bacillus_wiedmannii_BAG2X1_2__.RAST.CDS.1302
   MetaNetX MNXR5385

50. cellobiose transport via PEPPyr PTS
   cellobiose [extracellular space] + Phosphoenolpyruvate [cytosol] -> 6-Phospho-beta-D-glucosyl-(1,4)-D-glucose [cytosol] + Pyruvate [cytosol]
   Genes: ((Bacillus_wiedmannii_BAG2X1_2__.RAST.CDS.5139 or Bacillus_wiedmannii_BAG2X1_2__.RAST.CDS.368 or Bacillus_wiedmannii_BAG2X1_2__.RAST.CDS.376) and (Bacillus_wiedmannii_BAG2X1_2__.RAST.CDS.367 or Bacillus_wiedmannii_BAG2X1_2__.RAST.CDS.5137 or Bacillus_wiedmannii_BAG2X1_2__.RAST.CDS.375)) or (Bacillus_wiedmannii_BAG2X1_2__.RAST.CDS.5138 or Bacillus_wiedmannii_BAG2X1_2__.RAST.CDS.366 or Bacillus_wiedmannii_BAG2X1_2__.RAST.CDS.374)
   MetaNetX MNXR66727

51. L-cysteinylglycine transport via ABC system
   ATP [cytosol] + L-cysteinylglycine [extracellular space] + H2O [cytosol] -> ADP [cytosol] + L-cysteinylglycine [cytosol] + H+ [cytosol] + phosphate [cytosol]
   Genes: (Bacillus_wiedmannii_BAG2X1_2__.RAST.CDS.5264 or Bacillus_wiedmannii_BAG2X1_2__.RAST.CDS.4725 or Bacillus_wiedmannii_BAG2X1_2__.RAST.CDS.5677 or Bacillus_wiedmannii_BAG2X1_2__.RAST.CDS.5636) or (Bacillus_wiedmannii_BAG2X1_2__.RAST.CDS.4809 or Bacillus_wiedmannii_BAG2X1_2__.RAST.CDS.5679 or Bacillus_wiedmannii_BAG2X1_2__.RAST.CDS.3504 or Bacillus_wiedmannii_BAG2X1_2__.RAST.CDS.4727 or Bacillus_wiedmannii_BAG2X1_2__.RAST.CDS.3619 or Bacillus_wiedmannii_BAG2X1_2__.RAST.CDS.5638 or Bacillus_wiedmannii_BAG2X1_2__.RAST.CDS.5266 or Bacillus_wiedmannii_BAG2X1_2__.RAST.CDS.5128) or (Bacillus_wiedmannii_BAG2X1_2__.RAST.CDS.5637 or Bacillus_wiedmannii_BAG2X1_2__.RAST.CDS.4726 or Bacillus_wiedmannii_BAG2X1_2__.RAST.CDS.5678 or Bacillus_wiedmannii_BAG2X1_2__.RAST.CDS.5263) or (Bacillus_wiedmannii_BAG2X1_2__.RAST.CDS.2109 or Bacillus_wiedmannii_BAG2X1_2__.RAST.CDS.5676 or Bacillus_wiedmannii_BAG2X1_2__.RAST.CDS.2107 or Bacillus_wiedmannii_BAG2X1_2__.RAST.CDS.5671 or Bacillus_wiedmannii_BAG2X1_2__.RAST.CDS.5091 or Bacillus_wiedmannii_BAG2X1_2__.RAST.CDS.5641 or Bacillus_wiedmannii_BAG2X1_2__.RAST.CDS.5670 or Bacillus_wiedmannii_BAG2X1_2__.RAST.CDS.4149 or Bacillus_wiedmannii_BAG2X1_2__.RAST.CDS.3877 or Bacillus_wiedmannii_BAG2X1_2__.RAST.CDS.5267 or Bacillus_wiedmannii_BAG2X1_2__.RAST.CDS.4056 or Bacillus_wiedmannii_BAG2X1_2__.RAST.CDS.5640 or Bacillus_wiedmannii_BAG2X1_2__.RAST.CDS.2935 or Bacillus_wiedmannii_BAG2X1_2__.RAST.CDS.2108 or Bacillus_wiedmannii_BAG2X1_2__.RAST.CDS.2901 or Bacillus_wiedmannii_BAG2X1_2__.RAST.CDS.4729 or Bacillus_wiedmannii_BAG2X1_2__.RAST.CDS.4723)
   MetaNetX MNXR1130

52. choline transport via proton symport, reversible
   Choline [extracellular space] + H+ [extracellular space] <-> Choline [cytosol] + H+ [cytosol]
   Genes: Bacillus_wiedmannii_BAG2X1_2__.RAST.CDS.120
   MetaNetX MNXR1146

53. citrate transport in via proton symport
   Citrate [extracellular space] + H+ [extracellular space] -> Citrate [cytosol] + H+ [cytosol]

54. CO2 Transporter via Diffusion
   CO2 [extracellular space] <-> CO2 [cytosol]
   MetaNetX MNXR96810

55. cobalt transport in/out via permease (no H+)
   Co2+ [cytosol] <-> Co2+ [extracellular space]
   Genes: Bacillus_wiedmannii_BAG2X1_2__.RAST.CDS.1507 or Bacillus_wiedmannii_BAG2X1_2__.RAST.CDS.3868 or Bacillus_wiedmannii_BAG2X1_2__.RAST.CDS.2645
   MetaNetX MNXR82021

56. Crotono-betaine ABC transport
   ATP [cytosol] + crotonobetaine [extracellular space] + H2O [cytosol] -> ADP [cytosol] + crotonobetaine [cytosol] + H+ [cytosol] + phosphate [cytosol]
   Genes: (Bacillus_wiedmannii_BAG2X1_2__.RAST.CDS.3610 or Bacillus_wiedmannii_BAG2X1_2__.RAST.CDS.2998) and (Bacillus_wiedmannii_BAG2X1_2__.RAST.CDS.3609 or Bacillus_wiedmannii_BAG2X1_2__.RAST.CDS.2999) and (Bacillus_wiedmannii_BAG2X1_2__.RAST.CDS.3609 or Bacillus_wiedmannii_BAG2X1_2__.RAST.CDS.2997)
   MetaNetX MNXR1315

57. L-cysteine reversible transport via proton symport
   L-cysteine [extracellular space] + H+ [extracellular space] <-> L-cysteine [cytosol] + H+ [cytosol]

58. D-Alanine Transport via Proton Symport
   D-alanine [extracellular space] + H+ [extracellular space] <-> D-alanine [cytosol] + H+ [cytosol]
   Genes: Bacillus_wiedmannii_BAG2X1_2__.RAST.CDS.5230 or (unknown gene and Bacillus_wiedmannii_BAG2X1_2__.RAST.CDS.5230)
   MetaNetX MNXR97135

59. Dextrin uptake via ABC transporter
   ATP [cytosol] + Dextrin [extracellular space] + H2O [cytosol] -> ADP [cytosol] + Dextrin [cytosol] + H+ [cytosol] + phosphate [cytosol]

60. Gemcitabine (2,2-difluorodeoxycytidine) Purine nucleoside ABC transporter
   ATP [cytosol] + Gemcitabine [extracellular space] + H2O [cytosol] -> ADP [cytosol] + Gemcitabine [cytosol] + H+ [cytosol] + phosphate [cytosol]

Subsystem: Transport, extracellular